329854.497 (emmamglass/ProbioticsAndWomensHealth): genome-scale metabolic model of Bacteroides intestinalis
File 329854.497.sbml in the GitHub repository emmamglass/ProbioticsAndWomensHealth.

The model has 1169 reactions, 1242 metabolites and 1176 genes. Metabolites by compartment: cytosol 1194, extracellular 48.
The model file names no subsystems; reactions are grouped by the subsystem or pathway that their identifiers have in BiGG, VMH, KEGG or MetaCyc, so a group may be only a fragment of its pathway.

Subsystems (reactions, genes):
- Reactions with no subsystem: 96, 229
- Purine metabolism: 78, 100
- Pyrimidine metabolism: 64, 51
- Exchange and demand reactions: 49, 0
- Transport: 43, 0
- Fatty acid biosynthesis: 41, 19
- Porphyrin and chlorophyll metabolism: 34, 41
- Arginine and proline metabolism: 27, 26
- Glycine, serine and threonine metabolism: 26, 35
- Glycolysis / Gluconeogenesis: 24, 52
- Cysteine and methionine metabolism: 22, 35
- Pentose and glucuronate interconversions: 21, 35
- Metabolism of xenobiotics by cytochrome P450: 21, 7
- Alanine, aspartate and glutamate metabolism: 20, 38
- Fructose and mannose metabolism: 19, 37
- Galactose metabolism: 19, 76
- Glycerophospholipid metabolism: 19, 21
- Phenylalanine, tyrosine and tryptophan biosynthesis: 19, 26
- Amino sugar and nucleotide sugar metabolism: 18, 40
- Ubiquinone and other terpenoid-quinone biosynthesis: 18, 25
- Pentose phosphate pathway: 18, 28
- One carbon pool by folate: 17, 15
- Nicotinate and nicotinamide metabolism: 17, 21
- Valine, leucine and isoleucine biosynthesis: 17, 10
- Folate biosynthesis: 16, 18
- Lysine biosynthesis: 15, 23
- Histidine metabolism: 14, 18
- Vitamin B6 metabolism: 14, 12
- Pyruvate metabolism: 13, 18
- Pantothenate and CoA biosynthesis: 13, 14
- Lipopolysaccharide biosynthesis: 13, 17
- Terpenoid backbone biosynthesis: 12, 11
- Starch and sucrose metabolism: 12, 58
- Valine, leucine and isoleucine degradation: 12, 9
- Citrate cycle (TCA cycle): 11, 17
- Glyoxylate and dicarboxylate metabolism: 10, 18
- Riboflavin metabolism: 10, 10
- Phenylalanine metabolism: 10, 17
- Drug metabolism - other enzymes: 10, 15
- Thiamine metabolism: 8, 18
- Streptomycin biosynthesis: 8, 20
- Propanoate metabolism: 8, 8
- Glycerolipid metabolism: 7, 22
- Biotin metabolism: 7, 10
- Sphingolipid metabolism: 7, 76
- Butanoate metabolism: 7, 6
- Methane metabolism: 7, 13
- Inositol phosphate metabolism: 7, 12
- Chlorocyclohexane and chlorobenzene degradation: 7, 7
- Selenocompound metabolism: 6, 21
- Nitrogen metabolism: 6, 14
- Benzoate degradation: 6, 5
- Tryptophan metabolism: 6, 5
- Toluene degradation: 6, 7
- Peptidoglycan biosynthesis: 6, 11
- Glucosinolate biosynthesis: 6, 1
- Fatty Acid Degradation: 5, 5
- Glutathione metabolism: 5, 10
- Drug metabolism - cytochrome P450: 4, 6
- Tyrosine metabolism: 4, 5
- Sulfur metabolism: 4, 4
- D-Glutamine and D-glutamate metabolism: 4, 5
- Primary bile acid biosynthesis: 4, 2
- Taurine and hypotaurine metabolism: 4, 3
- Cyanoamino acid metabolism: 3, 20
- Retinol metabolism: 3, 5
- Lipoic acid metabolism: 3, 3
- Fluorobenzoate degradation: 3, 6
- fatty acid beta-oxidation II (peroxisome): 3, 2
- beta-Alanine metabolism: 3, 4
- Styrene degradation: 3, 4
- Ascorbate and aldarate metabolism: 3, 6
- Aminobenzoate degradation: 3, 4
- Steroid hormone biosynthesis: 3, 4
- Monoterpenoid biosynthesis: 3, 1
- Nitrotoluene degradation: 3, 1
- molybdenum cofactor biosynthesis: 2, 3
- Phenylpropanoid biosynthesis: 2, 21
- Chloroalkane and chloroalkene degradation: 2, 4
- Naphthalene degradation: 2, 3
- Butirosin and neomycin biosynthesis: 2, 4
- D-Alanine metabolism: 2, 4
- Carbon fixation in photosynthetic organisms: 2, 3
- Arachidonic acid metabolism: 2, 3
- Biosynthesis of ansamycins: 2, 2
- Xylene degradation: 2, 1
- Caprolactam degradation: 2, 4
- Limonene and pinene degradation: 2, 2
- capsaicin biosynthesis: 2, 0
- lactose degradation II: 1, 37
- Glycosphingolipid biosynthesis - ganglio series: 1, 8
- Flavone and flavonol biosynthesis: 1, 3
- enterobacterial common antigen biosynthesis: 1, 5
- dTDP-3-acetamido-alpha-D-fucose biosynthesis: 1, 1
- Penicillin and cephalosporin biosynthesis: 1, 4
- superpathway of seleno-compound metabolism: 1, 3
- Biosynthesis of unsaturated fatty acids: 1, 6
- superpathway of cytosolic glycolysis (plants), pyruvate dehydrogenase and TCA cycle: 1, 4
- cyanate degradation: 1, 1
- glycerol degradation V: 1, 2
- superpathway of (Kdo)2-lipid A biosynthesis: 1, 1
- N-Glycan biosynthesis: 1, 3
- Lysine degradation: 1, 1
- beta-alanine biosynthesis II: 1, 2
- nylon-6 oligomer degradation: 1, 1
- Kdo transfer to lipid IVA III (Chlamydia): 1, 1
- Phosphonate and phosphinate metabolism: 1, 2
- Biosynthesis of type II polyketide products: 1, 1
- Rapoport-Luebering glycolytic shunt: 1, 1
- pyruvate fermentation to acetate and lactate I: 1, 3
- C5-Branched dibasic acid metabolism: 1, 1
- L-lysine biosynthesis I: 1, 0
- iron reduction and absorption: 1, 0
- L-methionine biosynthesis IV (archaea): 1, 0
- assimilatory sulfate reduction II: 1, 0

Biomass reaction Biomass Reaction: 0.4 Protein biosynthesis + 0.15 RNA transcription + 0.05 DNA replication + 0.05 Lipid + 0.2 Cofactor Pool + 20 H2O + 20 ATP => Biomass + 20 ADP + 20 Phosphate